A KEGG organism pathway
Organism: Shewanella sp. Pdp11 (Prokaryotes > Bacteria > other Gammaproteobacteria > Shewanella)
Genes are placed on KEGG's reference pathway by orthology. The organism may not use every step.
Only part of this genome's gene assignments is listed here.

[Reactions]
  L-Glutamine => Carbamoyl phosphate. 2 ATP + L-Glutamine + HCO3- + H2O <=> 2 ADP + Orthophosphate + L-Glutamate + Carbamoyl phosphate (R00575, EC 6.3.5.5). Catalysed by carbamoyl-phosphate synthase large subunit: carB (AYJ58_19410).
  Orotate + 5-Phospho-alpha-D-ribose 1-diphosphate <=> Orotidine 5'-phosphate. Orotidine 5'-phosphate + Diphosphate <=> Orotate + 5-Phospho-alpha-D-ribose 1-diphosphate (R01870, EC 2.4.2.10). Catalysed by orotate phosphoribosyltransferase: pyrE (AYJ58_00830).
  dTMP => dTDP. ATP + dTMP <=> ADP + dTDP (R02094, EC 2.7.4.9). Catalysed by dTMP kinase: AYJ58_14545.
  UTP => CTP. ATP + UTP + Ammonia <=> ADP + Orthophosphate + CTP (R00571, EC 6.3.4.2). Catalysed by CTP synthase: pyrG (AYJ58_18060).
  UTP => CTP. ATP + UTP + L-Glutamine + H2O <=> ADP + Orthophosphate + CTP + L-Glutamate (R00573, EC 6.3.4.2). Catalysed by CTP synthase: pyrG.
  Uracil => UMP. UMP + Diphosphate <=> Uracil + 5-Phospho-alpha-D-ribose 1-diphosphate (R00966, EC 2.4.2.9). Catalysed by uracil phosphoribosyltransferase: upp (AYJ58_11305).
  UMP => Uridine. UMP + H2O <=> Uridine + Orthophosphate (R00963, EC 3.1.3.5). Catalysed by 5'-nucleotidase / UDP-sugar diphosphatase: ushA (AYJ58_15310).
  Uridine => UMP. ATP + Uridine <=> ADP + UMP (R00964, EC 2.7.1.48). Catalysed by uridine kinase: AYJ58_14565.
  Uridine => UMP. UTP + Uridine <=> UDP + UMP (R00967). Catalysed by uridine kinase: AYJ58_14565.
  Uridine => UMP. GTP + Uridine <=> GDP + UMP (R00968, EC 2.7.1.48). Catalysed by uridine kinase: AYJ58_14565.
  Uridine => UMP. ITP + Uridine <=> IDP + UMP (R00970). Catalysed by uridine kinase: AYJ58_14565.
  Uridine => UMP. dGTP + Uridine <=> dGDP + UMP (R01880). Catalysed by uridine kinase: AYJ58_14565.
  Uridine => UMP. dTTP + Uridine <=> dTDP + UMP (R02097). Catalysed by uridine kinase: AYJ58_14565.
  Uridine => UMP. dCTP + Uridine <=> dCDP + UMP (R02327). Catalysed by uridine kinase: AYJ58_14565.
  Uridine => UMP. dUTP + Uridine <=> dUDP + UMP (R02332). Catalysed by uridine kinase: AYJ58_14565.
  dUMP => dUDP. ATP + dUMP <=> ADP + dUDP (R02098, EC 2.7.4.9). Catalysed by dTMP kinase: AYJ58_14545.
  dUMP => Deoxyuridine. dUMP + H2O <=> Deoxyuridine + Orthophosphate (R02102, EC 3.1.3.5). Catalysed by 5'-nucleotidase / UDP-sugar diphosphatase: ushA.
  dTMP => Thymidine. dTMP + H2O <=> Thymidine + Orthophosphate (R01569, EC 3.1.3.5). Catalysed by 5'-nucleotidase / UDP-sugar diphosphatase: ushA.
  Cytidine => CMP. ATP + Cytidine <=> ADP + CMP (R00513, EC 2.7.1.48). Catalysed by uridine kinase: AYJ58_14565.
  CMP => Cytidine. CMP + H2O <=> Cytidine + Orthophosphate (R00511, EC 3.1.3.5). Catalysed by 5'-nucleotidase / UDP-sugar diphosphatase: ushA.
  Cytidine => CMP. UTP + Cytidine <=> UDP + CMP (R00516). Catalysed by uridine kinase: AYJ58_14565.
  dCMP => Deoxycytidine. dCMP + H2O <=> Deoxycytidine + Orthophosphate (R01664, EC 3.1.3.5). Catalysed by 5'-nucleotidase / UDP-sugar diphosphatase: ushA.
  Cytidine => CMP. GTP + Cytidine <=> GDP + CMP (R00517, EC 2.7.1.48). Catalysed by uridine kinase: AYJ58_14565.
  Cytidine => CMP. dATP + Cytidine <=> dADP + CMP (R01548). Catalysed by uridine kinase: AYJ58_14565.
  Cytidine => CMP. dGTP + Cytidine <=> dGDP + CMP (R02091). Catalysed by uridine kinase: AYJ58_14565.
  Cytidine => CMP. dCTP + Cytidine <=> dCDP + CMP (R02371). Catalysed by uridine kinase: AYJ58_14565.
  Cytidine => CMP. dUTP + Cytidine <=> dUDP + CMP (R02372). Catalysed by uridine kinase: AYJ58_14565.
  2',3'-Cyclic UMP => 3'-UMP. 2',3'-Cyclic UMP + H2O <=> 3'-UMP (R03538, EC 3.1.4.16). Catalysed by 2',3'-cyclic-nucleotide 2'-phosphodiesterase / 3'-nucleotidase: cpdB (AYJ58_15535).
  3'-UMP => Uridine. 3'-UMP + H2O <=> Uridine + Orthophosphate (R01877, EC 3.1.3.6). Catalysed by 2',3'-cyclic-nucleotide 2'-phosphodiesterase / 3'-nucleotidase: cpdB.
  2',3'-Cyclic CMP => 3'-CMP. 2',3'-Cyclic CMP + H2O <=> 3'-CMP (R03929, EC 3.1.4.16). Catalysed by 2',3'-cyclic-nucleotide 2'-phosphodiesterase / 3'-nucleotidase: cpdB.
  3'-CMP => Cytidine. 3'-CMP + H2O <=> Cytidine + Orthophosphate (R02370, EC 3.1.3.6). Catalysed by 2',3'-cyclic-nucleotide 2'-phosphodiesterase / 3'-nucleotidase: cpdB.

Name of this pathway: Pyrimidine metabolism - Shewanella sp. Pdp11
KEGG pathway shep00240
Class: Metabolism > Nucleotide metabolism

[Modules complete in this genome]
  Pyrimidine deoxyribonucleotide biosynthesis, UDP => dTTP (M00938)
